One subsystem of output_orthofinder_from_IAI1 (PaulineGHG/aucomana), a genome-scale metabolic model of an organism or community that the file does not name: 5 reactions and 9 genes.

1. enolase
   2-phospho-D-glycerate ⇌ H2O + phosphoenolpyruvate  (cytosol)
   Genes: (SF1591) or (SF2794) or (SF4039)

2. pyruvate kinase I
   H+ + phosphoenolpyruvate + ADP → pyruvate + ATP  (cytosol)
   Genes: (SF1705) or (SF1864)

3. phosphoglycero mutase III, cofactor-independent
   2-phospho-D-glycerate ⇌ 3-phospho-D-glycerate  (cytosol)
   Genes: (SF3651) or (SF0549)

4. ketodeoxygluconokinase
   2-dehydro-3-deoxy-D-gluconate + ATP → H+ + 2-dehydro-3-deoxy-D-gluconate 6-phosphate + ADP  (cytosol)
   Genes: SF3557

5. multifunctional 2-keto-3-deoxygluconate 6-phosphate aldolase and 2-keto-4-hydroxyglutarate aldolase and oxaloacetate decarboxylase
   2-dehydro-3-deoxy-D-gluconate 6-phosphate → pyruvate + D-glyceraldehyde 3-phosphate  (cytosol)
   Genes: SF1860

Subsystem: Entner-Doudoroff pathway III (semi-phosphorylative)